Exchange and demand reactions in Staphylococcus aureus subsp. aureus USA300
Subsystem of Staphylococcus_aureus_subsp._aureus_USA300_TCH1516_GCF_000017085.1 (wupeng1998/PEAR), a genome-scale metabolic model of Staphylococcus aureus subsp. aureus USA300. It holds 21 reactions.

Boundary reactions, extracellular space, both ways: D-Glucose; Calcium; Chloride; Co2+; Copper; Fe2+; Iron (Fe3+); H2O; H+; Potassium; Magnesium; Manganese; Molybdate; Sodium; Ammonium; Nickel; O2; Phosphate; Sulfate; Zinc; CO2.